SRR9220016.asm1 (Gibbons-Lab/2021_microbiome_course_data): Vitamins and Cofactor Biosynthesis
Organism: an organism or community that the file does not name
7 reactions and 6 genes.
The model file names no subsystems; reactions are grouped by the subsystem or pathway that their identifiers have in BiGG, VMH, KEGG or MetaCyc, so a group may be only a fragment of its pathway.

1. Adenosylcobinamide-phosphate synthase, EC 6.3.1.10
   Adenosyl-cobyric acid + D-1-Aminopropan-2-ol O-phosphate + ATP -> Adenosyl cobinamide phosphate + ADP + H+ + Phosphate  (cytosol)
   Genes: k141_58_223 or k141_58_236
   Rhea 21896, 21897; KEGG R06529; MetaNetX MNXR95439

2. Hydroxymethylpyrimidine kinase (CTP)
   4-Amino-5-hydroxymethyl-2-methylpyrimidine + CTP -> 4-Amino-2-methyl-5-phosphomethylpyrimidine + CDP + H+  (cytosol)
   Genes: k141_58_151
   MetaNetX MNXR143165

3. Hydroxymethylpyrimidine kinase (UTP)
   4-Amino-5-hydroxymethyl-2-methylpyrimidine + UTP -> 4-Amino-2-methyl-5-phosphomethylpyrimidine + H+ + UDP  (cytosol)
   Genes: k141_58_151
   MetaNetX MNXR143166

4. Hydroxymethylpyrimidine kinase (GTP)
   4-Amino-5-hydroxymethyl-2-methylpyrimidine + GTP -> 4-Amino-2-methyl-5-phosphomethylpyrimidine + GDP + H+  (cytosol)
   Genes: k141_58_151
   MetaNetX MNXR143167

5. 5,10-methylenetetrahydrofolate reductase (FADH2), EC 1.7.99.5
   Flavin adenine dinucleotide reduced + H+ + 5,10-Methylenetetrahydrofolate -> 5-Methyltetrahydrofolate + Flavin adenine dinucleotide oxidized  (cytosol)
   Genes: k141_113_192
   MetaNetX MNXR101753

6. Phosphopantothenate-cysteine ligase, EC 6.3.2.5
   D-4'-Phosphopantothenate + CTP + L-Cysteine -> N-((R)-4-Phosphopantothenoyl)-L-cysteine + CDP + H+ + Phosphate  (cytosol)
   Genes: k141_72_57
   MetaNetX MNXR103118

7. Protoporphyrinogen oxidase (anaerobic, menaquinone)
   3 Menaquinone 8 + Protoporphyrinogen IX -> 3 Menaquinol 8 + Protoporphyrin  (cytosol)
   Genes: k141_47_1
   Rhea 30575, 30576; MetaNetX MNXR103129